SRR22360817_bin.3 (ParkinsonLab/Chicken_microbiome): palmitate biosynthesis I (type I fatty acid synthase)
Organism: an organism or community that the file does not name
15 reactions and 4 genes.
The model file names no subsystems; reactions are grouped by the subsystem or pathway that their identifiers have in BiGG, VMH, KEGG or MetaCyc, so a group may be only a fragment of its pathway.

1. Butyryl-[acyl-carrier protein]:malonyl-CoA C-acyltransferase(decarboxylating, oxoacyl- and enoyl-reducing), EC 1.3.1.9
   H+ + NADH + But-2-enoyl-[acyl-carrier protein] → NAD + Butyryl-ACP  (cytosol)
   Genes: k141_205133_522_1286
   KEGG R04429; MetaNetX MNXR108883

2. Tetradecanoyl-[acyl-carrier protein]:malonyl-CoA C-acyltransferase(decarboxylating, oxoacyl- and enoyl-reducing), EC 1.3.1.9
   H+ + NADH + (2E)-Tetradecenoyl-[acp] → NAD + Myristoyl-ACP  (cytosol)
   Genes: k141_205133_522_1286
   KEGG R04966; MetaNetX MNXR109255

3. Dodecanoyl-[acyl-carrier protein]:malonyl-CoA C-acyltransferase(decarboxylating, oxoacyl- and enoyl-reducing), EC 1.3.1.9
   H+ + NADH + (2E)-Dodecenoyl-[acp] → NAD + Dodecanoyl-ACP  (cytosol)
   Genes: k141_205133_522_1286
   KEGG R04724; MetaNetX MNXR109080

4. Dodecanoyl-[acyl-carrier-protein] hydrolase, EC 3.1.2.21
   H2O + Dodecanoyl-ACP → H+ + ACP + ddca  (cytosol)
   Genes: k141_2236_2363_219
   KEGG R04014; MetaNetX MNXR108591

5. Malonyl-CoA:[acyl-carrier-protein] S-malonyltransferase, EC 2.3.1.39
   Malonyl-CoA + ACP → CoA + Malonyl-acyl-carrierprotein-  (cytosol)
   Genes: k141_70081_1441_524
   KEGG R01626; MetaNetX MNXR101421

6. Octanoyl-[acyl-carrier protein]:malonyl-CoA C-acyltransferase(decarboxylating, oxoacyl- and enoyl-reducing), EC 1.3.1.9
   H+ + NADH + (2E)-Octenoyl-[acp] → NAD + Octanoyl-ACP  (cytosol)
   Genes: k141_205133_522_1286
   KEGG R04958; MetaNetX MNXR109249

7. Hexanoyl-[acyl-carrier protein]:malonyl-CoA C-acyltransferase(decarboxylating, oxoacyl- and enoyl-reducing), EC 1.3.1.9
   H+ + NADH + (2E)-Hexenoyl-[acp] → NAD + Hexanoyl-ACP  (cytosol)
   Genes: k141_205133_522_1286
   KEGG R04955; MetaNetX MNXR109246

8. Decanoyl-[acyl-carrier protein]:malonyl-CoA C-acyltransferase(decarboxylating, oxoacyl- and enoyl-reducing), EC 1.3.1.9
   H+ + NADH + (2E)-Decenoyl-[acp] → NAD + Decanoyl-ACP  (cytosol)
   Genes: k141_205133_522_1286
   KEGG R04961; MetaNetX MNXR109252

9. Hexadecanoyl-[acyl-carrier protein]:malonyl-CoA C-acyltransferase(decarboxylating, oxoacyl- and enoyl-reducing), EC 1.3.1.9
   H+ + NADH + (2E)-Hexadecenoyl-[acp] → NAD + hexadecanoyl-acp  (cytosol)
   Genes: k141_205133_522_1286
   KEGG R04969; MetaNetX MNXR109258

10. Tetradecanoyl-[acyl-carrier protein]:malonyl-CoA C-acyltransferase(decarboxylating, oxoacyl- and enoyl-reducing and thioester-hydrolysing), EC 1.3.1.39, 1.3.1.10
   H+ + NADPH + (2E)-Tetradecenoyl-[acp] → NADP + Myristoyl-ACP  (cytosol)
   Genes: k141_205133_525_1280
   KEGG R04967; MetaNetX MNXR109256

11. Octanoyl-[acyl-carrier protein]:malonyl-CoA C-acyltransferase(decarboxylating, oxoacyl- and enoyl-reducing and thioester-hydrolysing), EC 1.3.1.39, 1.3.1.10
   H+ + NADPH + (2E)-Octenoyl-[acp] → NADP + Octanoyl-ACP  (cytosol)
   Genes: k141_205133_525_1280
   KEGG R04959; MetaNetX MNXR109250

12. Hexadecanoyl-[acyl-carrier protein:malonyl-CoA C-acyltransferase(decarboxylating, oxoacyl- and enoyl-reducing and thioester-hydrolysing), EC 1.3.1.39, 1.3.1.10
   H+ + NADPH + (2E)-Hexadecenoyl-[acp] → NADP + hexadecanoyl-acp  (cytosol)
   Genes: k141_205133_525_1280
   KEGG R04970; MetaNetX MNXR109259

13. Dodecanoyl-[acyl-carrier protein]: malonyl-CoA C-acyltransferase(decarboxylating, oxoacyl- and enoyl-reducing and thioester-hydrolysing), EC 1.3.1.39, 1.3.1.10
   H+ + NADPH + (2E)-Dodecenoyl-[acp] → NADP + Dodecanoyl-ACP  (cytosol)
   Genes: k141_205133_525_1280
   KEGG R04725; MetaNetX MNXR109081

14. Decanoyl-[acyl-carrier protein]:malonyl-CoA C-acyltransferase(decarboxylating, oxoacyl- and enoyl-reducing and thioester-hydrolysing), EC 1.3.1.39, 1.3.1.10
   H+ + NADPH + (2E)-Decenoyl-[acp] → NADP + Decanoyl-ACP  (cytosol)
   Genes: k141_205133_525_1280
   KEGG R04962; MetaNetX MNXR109253

15. Hexanoyl-[acyl-carrier protein]:oxoacyl- and enoyl-reducing and thioester-hydrolysing), EC 1.3.1.39, 1.3.1.10
   H+ + NADPH + (2E)-Hexenoyl-[acp] → NADP + Hexanoyl-ACP  (cytosol)
   Genes: k141_205133_525_1280
   KEGG R04956; MetaNetX MNXR109247

Genes: k141_205133_522_1286, k141_205133_525_1280, k141_70081_1441_524, k141_2236_2363_219